Path2Models BMID000000142213: Valine, leucine and isoleucine degradation
Organism: Natrinema pellirubrum (strain DSM 15624 / JCM 10476 / NCIMB 786)
14 reactions and 23 genes.
The model assigns no subsystems; reactions are grouped by the KEGG pathway of their KEGG reaction, so a group may be only a fragment of its pathway. Arrows are two-way because the pipeline did not curate directions.

1. acetyl-CoA:acetoacetyl-CoA C-acetyltransferase (thioester-hydrolysing, carboxymethyl-forming) (MNXR2982_i), EC 2.3.3.10, 4.1.3.5
   H(+) + CoA + (3S)-3-hydroxy-3-methylglutaryl-CoA(5-) ⇌ acetoacetyl-CoA(4-) + H2O + acetyl-CoA(4-)  (intracellular)
   Genes: hmgB or NATPE_RS10395

2. Acetyl-CoA:acetyl-CoA C-acetyltransferase (MNXR341_i), EC 2.3.1.16, 2.3.1.9
   CoA + acetoacetyl-CoA(4-) ⇌ 2 acetyl-CoA(4-)  (intracellular)
   Genes: NATPE_RS10390 or NATPE_RS11870 or NATPE_RS13400 or NATPE_RS16795

3. (R)-Methylmalonyl-CoA CoA-carbonylmutase (MNXR3604_i), EC 5.4.99.2
   succinyl-CoA(5-) ⇌ (R)-methylmalonyl-CoA(5-)  (intracellular)
   Genes: NATPE_RS09015 or NATPE_RS09020 or NATPE_RS09875 or NATPE_RS13365

4. L-Isoleucine:oxygen oxidoreductase (deaminating) (MNXR5949_i), EC 1.4.3.2
   H2O + L-isoleucine zwitterion + dioxygen ⇌ NH4(+) + hydrogen peroxide + (S)-3-methyl-2-oxovalerate  (intracellular)
   Genes: NATPE_RS04965 or NATPE_RS15415

5. L-Isoleucine:2-oxoglutarate aminotransferase (MNXR31743_i), EC 2.6.1.42, 2.6.1.67
   2-oxoglutarate + L-isoleucine zwitterion ⇌ (S)-3-methyl-2-oxovalerate + L-glutamate  (intracellular)
   Genes: NATPE_RS04965 or NATPE_RS15415

6. R07603 (MNXR60447_i), EC 1.2.4.4
   2 H(+) + (S)-3-methyl-2-oxovalerate + Thiamine diphosphate ⇌ CO(2) + 2-Methyl-1-hydroxybutyl-TPP  (intracellular)
   Genes: lpdA or NATPE_RS07295 or NATPE_RS17625

7. R07604 (MNXR60448_i), EC 1.2.4.4
   H(+) + [Dihydrolipoyllysine-residue (2-methylpropanoyl)transferase] S-(2-methylbutanoyl)dihydrolipoyllysine + Thiamine diphosphate ⇌ 2-Methyl-1-hydroxybutyl-TPP + Enzyme N6-(lipoyl)lysine  (intracellular)
   Genes: lpdA or NATPE_RS07295 or NATPE_RS17625

8. enzyme N6-(dihydrolipoyl)lysine:NAD+ oxidoreductase (MNXR60456_i), EC 1.8.1.4
   H(+) + NADH(2-) + Enzyme N6-(lipoyl)lysine ⇌ dihydrolipoylprotein + NAD(+)  (intracellular)
   Genes: lpdA or NATPE_RS07295 or NATPE_RS17625 or NATPE_RS09850 or NATPE_RS09855 or NATPE_RS13730 or NATPE_RS13735 or pdhA or NATPE_RS01065 or NATPE_RS01070

9. (S)-2-methylbutanoyl-CoA:enzyme N6-(dihydrolipoyl)lysine S-(2-methylbutanoyl)transferase (MNXR59455_i), EC 2.3.1.168
   dihydrolipoylprotein + 2-methylbutanoyl-CoA ⇌ CoA + [Dihydrolipoyllysine-residue (2-methylpropanoyl)transferase] S-(2-methylbutanoyl)dihydrolipoyllysine  (intracellular)
   Genes: lpdA or NATPE_RS07295 or NATPE_RS17625

10. (S)-Methylmalonate semialdehyde:NAD+ oxidoreductase (CoA-propanoylating) (MNXR3609_i), EC 1.2.1.27
   CoA + NAD(+) + (S)-methylmalonate semialdehyde ⇌ NADH(2-) + CO(2) + propionyl-CoA(4-)  (intracellular)
   Genes: NATPE_RS08785

11. L-leucine:NAD+ oxidoreductase (deaminating) (MNXR5732_i), EC 1.4.1.9
   H(+) + NADH(2-) + NH4(+) + 4-methyl-2-oxopentanoate ⇌ L-leucine zwitterion + H2O + NAD(+)  (intracellular)
   Genes: NATPE_RS04965 or NATPE_RS15415

12. L-Leucine:2-oxoglutarate aminotransferase (MNXR31792_i), EC 2.6.1.42, 2.6.1.6, 2.6.1.67
   4-methyl-2-oxopentanoate + L-glutamate ⇌ L-leucine zwitterion + 2-oxoglutarate  (intracellular)
   Genes: NATPE_RS04965 or NATPE_RS15415

13. L-Valine:2-oxoglutarate aminotransferase (MNXR32586_i), EC 2.6.1.42, 2.6.1.6
   3-methyl-2-oxobutanoate + L-glutamate ⇌ L-valine zwitterion + 2-oxoglutarate  (intracellular)
   Genes: NATPE_RS04965 or NATPE_RS15415

14. L-Valine:NAD+ oxidoreductase(deaminating) (MNXR14818_i), EC 1.4.1.23, 1.4.1.9
   H(+) + NADH(2-) + NH4(+) + 3-methyl-2-oxobutanoate ⇌ L-valine zwitterion + H2O + NAD(+)  (intracellular)
   Genes: NATPE_RS04965 or NATPE_RS15415